Glutathione metabolism in Lactobacillus delbrueckii subsp. lactis
Subsystem of Lactobacillus delbrueckii subsp. lactis strain CNRZ327 (Tjmoutinho/Lactobacillus), a genome-scale metabolic model of Lactobacillus delbrueckii subsp. lactis. It holds 3 reactions and 3 genes.
The model file names no subsystems; reactions are grouped by the subsystem or pathway that their identifiers have in BiGG, VMH, KEGG or MetaCyc, so a group may be only a fragment of its pathway.

1. L-cysteinylglycine dipeptidase, EC 3.4.11.1, 3.4.11.2, 3.4.11.23
   H2O + Cys-Gly <=> Glycine + L-Cysteine  (cytosol)
   Genes: 29397_._12_._peg_._682 or 29397_._12_._peg_._1507

2. glutathione gamma-glutamylaminopeptidase, EC 2.3.2.2, 3.4.19.13
   L-Glutamate + Cys-Gly => H2O + GSH  (cytosol)

3. Thiosulfate:thiol sulfurtransferase, EC 2.8.1.3
   2 GSH + H2S2O3 <=> H+ + Sulfite + Oxidized glutathione + H2S  (cytosol)
   Genes: 29397_._12_._peg_._872